28188.26 (emmamglass/PATHGENN): Inositol phosphate metabolism
Organism: Capnocytophaga canimorsus
3 reactions and 3 genes.
The model file names no subsystems; reactions are grouped by the subsystem or pathway that their identifiers have in BiGG, VMH, KEGG or MetaCyc, so a group may be only a fragment of its pathway.
Gene identifiers with a prefix, such as ccm:Ccan_23510, appear to be sequence matches in KEGG and can belong to other species.

1. Myo-Inositol-Hexaphosphate 3-Phosphohydrolase, EC 3.1.3.62, 3.1.3.8
   Phytate + H2O ⇌ Inositol 1,2,4,5,6-pentakisphosphate + Phosphate  (cytosol)
   Genes: ccm:Ccan_23510

2. scyllo-inositol:NADP+ oxidoreductase, EC 1.1.1.-, 1.1.1.371
   scyllo-Inositol + NADP ⇌ 2-Inosose + NADPH + H+  (cytosol)
   Genes: fgi:OP10G_4641

3. Scyllo-Inositol:Nad+ Oxidoreductase, EC 1.1.1.-, 1.1.1.370
   scyllo-Inositol + NAD ⇌ NADH + H+ + 2-Inosose  (cytosol)
   Genes: bkw:BkAM31D_22510

Genes: ccm:Ccan_23510, fgi:OP10G_4641, bkw:BkAM31D_22510